One subsystem of Path2Models BMID000000141323, a genome-scale metabolic model of Streptococcus pasteurianus (strain ATCC 43144 / JCM 5346 / CDC 1723-81): 6 reactions and 10 genes.
The model assigns no subsystems; reactions are grouped by the KEGG pathway of their KEGG reaction, so a group may be only a fragment of its pathway. Arrows are two-way because the pipeline did not curate directions.

reaction | equation | compartment | EC | gene rule | PMID
L-Glutamate:ammonia ligase (ADP-forming) | H(+) + L-glutamine zwitterion + ADP + phosphate <=> NH4(+) + ATP + L-glutamate | intracellular | 6.3.1.2 | SGPB_1818 or MetaCyc_GJYA_1888_MONOMER | -
L-Glutamate:NADP+ oxidoreductase (transaminating) | H(+) + 2-oxoglutarate + L-glutamine zwitterion + NADPH <=> NADP(+) + 2 L-glutamate | intracellular | 1.4.1.13 | SGPB_1816 or SGPB_1817 or SGPB_1198 | -
L-glutamate:NAD+ oxidoreductase (transaminating) | H(+) + NADH(2-) + 2-oxoglutarate + L-glutamine zwitterion <=> NAD(+) + 2 L-glutamate | intracellular | 1.4.1.14 | SGPB_1816 or SGPB_1817 or SGPB_1198 or MetaCyc_GJYA_1886_MONOMER or MetaCyc_GJYA_1887_MONOMER | -
L-Glutamate:NADP+ oxidoreductase (deaminating) | H2O + NADP(+) + L-glutamate <=> H(+) + NH4(+) + 2-oxoglutarate + NADPH | intracellular | 1.4.1.13, 1.4.1.2, 1.4.1.3, 1.4.1.4 | SGPB_1198 or SGPB_1816 or SGPB_1817 or MetaCyc_GJYA_1265_MONOMER | -
L-glutamate:NAD+ oxidoreductase (deaminating) | H2O + NAD(+) + L-glutamate <=> H(+) + NADH(2-) + NH4(+) + 2-oxoglutarate | intracellular | 1.4.1.2, 1.4.1.3, 1.4.1.4 | SGPB_1198 or SGPB_1816 or SGPB_1817 | -
carbonate hydro-lyase (carbon-dioxide-forming) | H(+) + bicarbonate <=> CO(2) + H2O | intracellular | 1.6.5.4, 4.2.1.1 | SGPB_1876 or MetaCyc_GJYA_1948_MONOMER | -

Subsystem: Nitrogen metabolism